One subsystem of SRR9219824.asm1 (Gibbons-Lab/2021_microbiome_course_data), a genome-scale metabolic model of an organism or community that the file does not name: 3 reactions and 2 genes.
The model file names no subsystems; reactions are grouped by the subsystem or pathway that their identifiers have in BiGG, VMH, KEGG or MetaCyc, so a group may be only a fragment of its pathway.

- ATP [cytosol] + Chloramphenicol [cytosol] + H2O [cytosol] → ADP [cytosol] + Chloramphenicol [extracellular space] + H+ [cytosol] + Phosphate [cytosol]. Chloramphenicol extrusion via ABC system, encoded by k141_27_112.
- Formaldehyde [cytosol] + H+ [periplasm] → Formaldehyde [periplasm] + H+ [cytosol]. Formaldehyde extrusion  pp, encoded by k141_26_153.
- ATP [cytosol] + H2O [cytosol] + Phenylethyl alcohol [cytosol] → ADP [cytosol] + H+ [cytosol] + Phenylethyl alcohol [extracellular space] + Phosphate [cytosol]. Phenylethanol extrusiont via ABC system, encoded by k141_27_112.

Subsystem: Transport, solvent extrusion